A KEGG organism pathway
Organism: Leisingera sp. M523 (Prokaryotes > Bacteria > Alphaproteobacteria > Leisingera)
Derived from the reference map by orthology, which does not show that the pathway is active here.

[Reactions]
* UDP-alpha-D-galactose <=> UDP-glucose. UDP-glucose <=> UDP-alpha-D-galactose (R00291, EC 5.1.3.2). Catalysed by UDP-glucose 4-epimerase: galE (K3557_19120).
* D-Galactonate => 2-Dehydro-3-deoxy-D-galactonate. D-Galactonate <=> 2-Dehydro-3-deoxy-D-galactonate + H2O (R03033, EC 4.2.1.6). Catalysed by galactonate dehydratase: K3557_15485.
* 2-Dehydro-3-deoxy-D-galactonate => 2-Dehydro-3-deoxy-6-phospho-D-galactonate. ATP + 2-Dehydro-3-deoxy-D-galactonate <=> ADP + 2-Dehydro-3-deoxy-6-phospho-D-galactonate (R03387, EC 2.7.1.58). Catalysed by 2-dehydro-3-deoxygalactonokinase: K3557_02855.
* alpha-D-Glucose <=> alpha-D-Glucose 6-phosphate. ATP + alpha-D-Glucose <=> ADP + alpha-D-Glucose 6-phosphate (R01786, EC 2.7.1.2). Catalysed by glucokinase: K3557_02945.
* D-Glucose 1-phosphate <=> UDP-glucose. UTP + D-Glucose 1-phosphate <=> Diphosphate + UDP-glucose (R00289, EC 2.7.7.9). Catalysed by UTP--glucose-1-phosphate uridylyltransferase: galU (K3557_19115).
* D-Glucose 1-phosphate <=> alpha-D-Glucose 6-phosphate (R00959, EC 5.4.2.2). Catalysed by phosphomannomutase / phosphoglucomutase: K3557_04440.

This pathway is Galactose metabolism - Leisingera sp. M523.
KEGG pathway leim00052
Class: Metabolism > Carbohydrate metabolism
